Cardiolipin Biosynthesis CL(18:2(9Z,12Z)/18:4(6Z,9Z,12Z,15Z)/22:6(4Z,7Z,10Z,13Z,16Z,19Z)/22:6(4Z,7Z,10Z,13Z,16Z,19Z)) (SMP0217918)

Organism: Homo sapiens
Category: Metabolite Pathway / Metabolic

Summary:
Cardiolipin (CL) is an important component of the inner mitochondrial membrane where it constitutes about 20% of the total lipid composition. It is essential for the optimal function of numerous enzymes that are involved in mitochondrial energy metabolism (Wikipedia). Cardiolipin biosynthesis occurs mainly in the mitochondria, but there also exists an alternative synthesis route for CDP-diacylglycerol that takes place in the endoplasmic reticulum. This second route may supplement this pathway. All membrane-localized enzymes are coloured dark green in the image. First, dihydroxyacetone phosphate (or glycerone phosphate) from glycolysis is used by the cytosolic enzyme glycerol-3-phosphate dehydrogenase [NAD(+)] to synthesize sn-glycerol 3-phosphate. Second, the mitochondrial outer membrane enzyme glycerol-3-phosphate acyltransferase esterifies an acyl-group to the sn-1 position of sn-glycerol 3-phosphate to form 1-acyl-sn-glycerol 3-phosphate (lysophosphatidic acid or LPA). Third, the enzyme 1-acyl-sn-glycerol-3-phosphate acyltransferase converts LPA into phosphatidic acid (PA or 1,2-diacyl-sn-glycerol 3-phosphate) by esterifying an acyl-group to the sn-2 position of the glycerol backbone. PA is then transferred to the inner mitochondrial membrane to continue cardiolipin synthesis. Fourth, magnesium-dependent phosphatidate cytidylyltransferase catalyzes the conversion of PA into CDP-diacylglycerol. Fifth, CDP-diacylglycerol--glycerol-3-phosphate 3-phosphatidyltransferase synthesizes phosphatidylglycerophosphate (PGP). Sixth, phosphatidylglycerophosphatase and protein-tyrosine phosphatase dephosphorylates PGP to form phosphatidylglycerol (PG). Last, cardiolipin synthase catalyzes the synthesis of cardiolipin by transferring a phosphatidyl group from a second CDP-diacylglycerol to PG. It requires a divalent metal cation cofactor.

References:
PMID 16678169, PMID 21173190, PMID 22409430, PMID 18238778, PMID 24549054, PMID 7772607, PMID 14702039, PMID 17974005